One subsystem of The Consensus Genome-Scale Metabolic Model of Yeast (hongzhonglu/digital_cell_course), a genome-scale metabolic model of Saccharomyces cerevisiae S288C: 24 reactions and 29 genes.

reaction | equation | compartment | EC | gene rule | PMID
5'-methylthioadenosine phosphorylase | 5'-S-methyl-5'-thioadenosine + phosphate → adenine + S-methyl-5-thio-alpha-D-ribose 1-phosphate | cytoplasm | 2.4.2.28 | MEU1 | 14506228
5-methylthioribose-1-phosphate isomerase | S-methyl-5-thio-alpha-D-ribose 1-phosphate ⇌ S-methyl-5-thio-D-ribulose 1-phosphate | cytoplasm | - | MRI1 | 14506228
5-methylthio-5-deoxy-D-ribulose 1-phosphate dehydratase | S-methyl-5-thio-D-ribulose 1-phosphate → 5-(methylsulfanyl)-2,3-dioxopentyl phosphate + H2O | cytoplasm | - | MDE1 | 14506228
2,3-diketo-5-methylthio-1-phosphopentane degradation reaction | 5-(methylsulfanyl)-2,3-dioxopentyl phosphate + 3 H2O → 4-methylthio-2-oxobutanoate + formate + 6 H+ + phosphate | cytoplasm | 1.13.11.54, 3.1.3.77 | UTR4 and ADI1 | 14506228
2-keto-4-methylthiobutyrate transamination | 4-methylthio-2-oxobutanoate + L-glutamate → 2-oxoglutarate + L-methionine | cytoplasm | - | BAT1 or BAT2 or ARO8 or ARO9 | 14506228
2-aminobutanoate:2-oxoglutarate aminotransferase | 2-oxobutanoate + L-glutamate ⇌ 2-oxoglutarate + 2-aminobutanoate | cytoplasm | 2.6.1.42 | - | -
methionine adenosyltransferase | ATP + H2O + L-methionine → diphosphate + phosphate + S-adenosyl-L-methionine | cytoplasm | 2.5.1.6 | SAM2 or SAM1 | 194884
diphthine synthase | 2-(3-amino-3-carboxypropyl)-L-histidine + S-adenosyl-L-methionine → 2-[3-carboxy-3-(methylammonio)propyl]-L-histidine + H+ + S-adenosyl-L-homocysteine | cytoplasm | 2.1.1.314 | DPH5 | 1508200
adenosylhomocysteinase | H2O + S-adenosyl-L-homocysteine → adenosine + L-homocysteine | cytoplasm | 3.3.1.1 | SAH1 | 15556636
5-methyltetrahydropteroyltriglutamate-homocysteine S-methyltransferase | 5-methyltetrahydropteroyltri-L-glutamic acid + L-homocysteine → L-methionine + tetrahydropteroyltri-L-glutamic acid | cytoplasm | 2.1.1.14 | MET6 | 3542720
L-methionine:thioredoxin-disulfide S-oxidoreductase | H2O + L-methionine + TRX1 disulphide ⇌ H+ + TRX1 + L-methionine (S)-S-oxide | cytoplasm | 1.8.4.11 | MXR1 | -
N-Acyl-Aliphatic-L-Amino Acid Amidohydrolase | H2O + N(alpha)-acetyl-L-methionine ⇌ acetate + L-methionine | cytoplasm | 3.5.1.14 | - | -
homocysteine S-methyltransferase | L-homocysteine + S-adenosyl-L-methionine → H+ + L-methionine + S-adenosyl-L-homocysteine | cytoplasm | 2.1.1.10 | MHT1 or SAM4 | 11013242
methionine synthase | 5-methyltetrahydrofolate + L-homocysteine → L-methionine + THF | cytoplasm | 2.1.1.14 | MET6 | 16083849
Iron sulfur cluster assembly protein 2, mitochondrial (Iron sulfur cluster scaffold protein 2) | S-sulfanyl-[L-cysteine desulfurase] + [disordered-form [Fe-S] cluster scaffold protein] → S-sulfanyl-[cysteine desulfurase]-[disordered-form scaffold protein] complex | mitochondrion | - | ISU2 or ISU1 | -
3-Sulfino-L-alanine 4-carboxy-lyase | H2O + 3-sulfino-L-alanine → H+ + L-alanine + sulphite | cytoplasm | 3.13.1.- | - | -
Amino-Acid N-Acetyltransferase | CoA + H+ + N-acetyl-L-cysteine ⇌ acetyl-CoA + L-cysteine | cytoplasm | - | - | -
homoserine O-trans-acetylase | acetyl-CoA + L-homoserine → CoA + O-acetyl-L-homoserine | cytoplasm | 2.3.1.31 | MET2 | 16232856
O-acetylhomoserine (thiol)-lyase | hydrogen sulfide + O-acetyl-L-homoserine → acetate + L-homocysteine | cytoplasm | 2.5.1.47, 2.5.1.49 | MET17 | 15042590
serine O-acetyltransferase | acetyl-CoA + L-serine → CoA + O-acetyl-L-serine | cytoplasm | - | ARD1 and NAT1 and NAT5 | 8335636
O-succinylhomoserine lyase (L-cysteine) | L-cysteine + O-succinyl-L-homoserine ⇌ H+ + L-cystathionine + succinate | cytoplasm | 4.4.1.1 | HSU1 or YML082W or CYS3 | 8511969
cystathionine b-lyase | H2O + L-cystathionine → ammonium + L-homocysteine + pyruvate | cytoplasm | 4.4.1.8 | IRC7 or STR3 | 10922376
cystathionine g-lyase | H2O + L-cystathionine → 2-oxobutanoate + ammonium + L-cysteine | cytoplasm | 4.4.1.1 | CYS3 | 1577698
L-cysteate bisulfite-lyase (deaminating) | H2O + L-cysteate → ammonium + H+ + pyruvate + sulphite | cytoplasm | 4.4.1.25 | - | -

Subsystem: Cysteine and methionine metabolism